One subsystem of Core_model_1_0_0_alpha (Subasree514/Flux_Simulations), a genome-scale metabolic model of an organism or community that the file does not name: 8 reactions.

- ATP + GDP ⇌ GTP + ADP in the cytoplasm. GDPKIN-RXN:NIL (EC 2.7.4.6), no gene assigned.
- ATP + GDP ⇌ ADP + GTP in the mitochondrion. GDPKIN-RXN:NIL (EC 2.7.4.6), no gene assigned.
- GDP + ATP ⇌ GTP + ADP in the plastid. GDPKIN-RXN:NIL (EC 2.7.4.6), no gene assigned.
- GDP + Reduced thioredoxin → Oxidized thioredoxin + dGDP + H2O in the plastid. GDPREDUCT-RXN:NIL (EC 1.17.4.1), no gene assigned.
- dGDP + ATP → ADP + dGTP in the plastid. DGDPKIN-RXN:NIL (EC 2.7.4.6), no gene assigned.
- L-Glutamine + ATP + XANTHOSINE-5-PHOSPHATE + H2O → 2 H+ + L-Glutamate + PPi + GMP + AMP in the cytoplasm. GMP-SYN-GLUT-RXN:GMP synthetase (glutamine-hydrolysing) (EC 6.3.5.2), no gene assigned.
- ATP + GMP → ADP + GDP in the cytoplasm. GUANYL-KIN-RXN:Guanylate kinase (EC 2.7.4.8), no gene assigned.
- GMP + ATP → GDP + ADP in the plastid. GUANYL-KIN-RXN:Guanylate kinase (EC 2.7.4.8), no gene assigned.

Subsystem: guanosinenucleotidesless thanigreater thandenovoless than/igreater thanbiosynthesis